LPL_RA3 (Devlin-Moyer/macaw): Inositol phosphate metabolism
Organism: Lactiplantibacillus plantarum WCFS1
7 reactions and 8 genes.

1. 1D-myo-inositol 1-phosphate phosphohydrolase (R01185), EC 3.1.3.25
   H2O + Inositol 1-phosphate => Orthophosphate + myo-Inositol  (system)
   Genes: lp_2147

2. 1D-myo-inositol 4-phosphate phosphohydrolase (R01186), EC 3.1.3.25
   H2O + myo-Inositol 4-phosphate <=> Orthophosphate + myo-Inositol  (system)
   Genes: lp_2147

3. 2-Deoxy-5-keto-D-gluconic acid 6-phosphate Dihydroxyacetone phosphate-lyase (R05378), EC 4.1.2.29
   2-Deoxy-5-keto-D-gluconic acid 6-phosphate <=> Glycerone phosphate + 3-Oxopropanoate  (system)
   Genes: lp_0330

4. 1D-chiro-inositol:NAD+ oxidoreductase (R09951), EC 1.1.1.369
   NAD+ + 1D-chiro-Inositol <=> NADH + H+ + 1-Keto-D-chiro-inositol  (system)
   Genes: lp_3608 or lp_3612 or lp_3605 or lp_3606

5. scyllo-inositol:NAD+ oxidoreductase (R09953), EC 1.1.1.370
   NAD+ + scyllo-Inositol <=> NADH + H+ + 2,4,6/3,5-Pentahydroxycyclohexanone  (system)
   Genes: lp_3612 or lp_3605

6. 2,4,6/3,5-Pentahydroxycyclohexanone hydro-lyase (R02782), EC 4.2.1.44
   2,4,6/3,5-Pentahydroxycyclohexanone <=> H2O + 3D-3,5/4-Trihydroxycyclohexane-1,2-dione  (system)
   Genes: lp_3607

7. scyllo-inositol:NADP+ oxidoreductase (R09954), EC 1.1.1.371
   NADP+ + scyllo-Inositol <=> NADPH + H+ + 2,4,6/3,5-Pentahydroxycyclohexanone  (system)
   Genes: lp_2606

Genes: lp_2147, lp_3607, lp_0330, lp_3608, lp_3612, lp_3605, lp_3606, lp_2606